One subsystem of 138677.3 (emmamglass/PATHGENN), a genome-scale metabolic model of Chlamydia pneumoniae J138: 9 reactions and 4 genes.
The model file names no subsystems; reactions are grouped by the subsystem or pathway that their identifiers have in BiGG, VMH, KEGG or MetaCyc, so a group may be only a fragment of its pathway.
Gene identifiers with a prefix, such as fhw:RN87_10640, appear to be sequence matches in KEGG and can belong to other species.

1. Gtp 8,9-Hydrolase, EC 3.5.4.16
   H2O + GTP → Formamidopyrimidine nucleoside triphosphate + H+  (cytosol)
   Genes: fhw:RN87_10640

2. Formamidopyrimidine Nucleoside Triphosphate Amidohydrolase, EC 3.5.4.16
   H2O + Formamidopyrimidine nucleoside triphosphate ⇌ 2,5-Diaminopyrimidine nucleoside triphosphate + Formate + H+  (cytosol)
   Genes: fhw:RN87_10640

3. 2,5-Diaminopyrimidine Nucleoside Triphosphate Mutase, EC 3.5.4.16
   2,5-Diaminopyrimidine nucleoside triphosphate ⇌ 2,5-Diamino-6-(5'-triphosphoryl-3',4'-trihydroxy-2'-oxopentyl)- amino-4-oxopyrimidine  (cytosol)
   Genes: fhw:RN87_10640

4. 2-Amino-4-Hydroxy-6-(Erythro-1,2,3-Trihydroxypropyl) Dihydropteridine Triphosphate Hydrolase, EC 3.5.4.16
   2,5-Diamino-6-(5'-triphosphoryl-3',4'-trihydroxy-2'-oxopentyl)- amino-4-oxopyrimidine → 7,8-Dihydroneopterin 3'-triphosphate + H2O  (cytosol)
   Genes: fhw:RN87_10640

5. Dihydroneopterin Aldolase, EC 4.1.2.25
   Dihydroneopterin ⇌ Glycolaldehyde + 6-hydroxymethyl dihydropterin  (cytosol)
   Genes: cpn:CPn0757

6. 2-amino-4-hydroxy-6-hydroxymethyldihydropteridine diphosphokinase, EC 2.7.6.3
   6-hydroxymethyl dihydropterin + ATP ⇌ 2-Amino-4-hydroxy-6-hydroxymethyl-7-8-dihydropteridinediphosphate + AMP + 2 H+  (cytosol)
   Genes: cpn:CPn0758

7. (2-amino-4-hydroxy-7,8-dihydropteridin-6-yl)methyl-diphosphate:4-aminobenzoate 2-amino-4-hydroxydihydropteridine-6-methenyltransferase, EC 2.5.1.15
   ABEE + 2-Amino-4-hydroxy-6-hydroxymethyl-7-8-dihydropteridinediphosphate → Dihydropteroate + PPi  (cytosol)
   Genes: cpn:CPn0758

8. 2-Amino-4-hydroxy-6-hydroxymethyl-7,8-dihydropteridine:4-, EC 2.5.1.15
   ABEE + 6-hydroxymethyl dihydropterin ⇌ H2O + Dihydropteroate  (cytosol)
   Genes: cpn:CPn0758

9. 7,8-dihydrofolate synthetase, EC 6.3.2.12, 6.3.2.17
   ATP + L-Glutamate + Dihydropteroate → ADP + Phosphate + H+ + Dihydrofolate  (cytosol)
   Genes: cpj:CPj0760

Subsystem: Folate biosynthesis